AGORA2 Salmonella enterica subsp enterica serovar Typhimurium str ST1660 06: Exchange/demand reaction
Organism: Salmonella enterica subsp enterica serovar Typhimurium str ST1660 06
229 reactions and 112 genes.

reaction | equation | compartment | EC | gene rule | PMID
Demand for ATP, Cytosolic | ATP + Water → ADP + proton + hydrogenphosphate | cytosol | - | - | -
DNA replication | → DNA replication | cytosol | - | (WP_001281271.1 or AX02_RS16120) and AX02_RS21030 and unknown gene and AX02_RS07205 and unknown gene and AX02_RS16945 and AX02_RS12795 and unknown gene and AX02_RS00380 and AX02_RS06355 and unknown gene and (AX02_RS05090 or AX02_RS21195 or WP_000918865.1) and AX02_RS05000 and unknown gene and AX02_RS01960 and (WP_000059093.1 or AX02_RS24530) and (AX02_RS24515 or WP_000072047.1) and AX02_RS24525 and unknown gene and AX02_RS01125 and AX02_RS20995 and AX02_RS10020 and unknown gene | -
Protein biosynthesis | → Protein biosynthesis | cytosol | - | (AX02_RS22305 or AX02_RS06280) and AX02_RS03990 and AX02_RS22395 and unknown gene and AX02_RS17455 and AX02_RS01420 and AX02_RS24535 and AX02_RS04915 and AX02_RS01405 and AX02_RS22375 and AX02_RS10760 and AX02_RS10775 and unknown gene and AX02_RS19110 and AX02_RS22415 and AX02_RS11350 and AX02_RS02660 and AX02_RS22295 and AX02_RS22345 and AX02_RS22460 and AX02_RS22335 and AX02_RS21920 and AX02_RS20260 and AX02_RS22290 and AX02_RS16880 and AX02_RS22355 and AX02_RS09970 and AX02_RS21705 and (WP_000210056.1 or AX02_RS05025) and AX02_RS22300 and AX02_RS13845 and AX02_RS21925 and AX02_RS22410 and AX02_RS22360 and (AX02_RS03290 or AX02_RS22645) and (WP_001285165.1 or AX02_RS22245) and AX02_RS22370 and AX02_RS21710 and AX02_RS21190 and AX02_RS08710 and AX02_RS22465 and AX02_RS02675 and AX02_RS21590 and AX02_RS22280 and AX02_RS10750 and AX02_RS18300 and AX02_RS22315 and AX02_RS22405 and AX02_RS18285 and AX02_RS08895 and AX02_RS04005 and AX02_RS22350 and AX02_RS10780 and AX02_RS22390 and AX02_RS10765 and AX02_RS22340 and AX02_RS23940 and AX02_RS13890 and AX02_RS22365 and AX02_RS15490 and unknown genes and (AX02_RS06275 or AX02_RS01130) and AX02_RS07215 and AX02_RS02670 and AX02_RS03100 and AX02_RS01415 and AX02_RS23945 and AX02_RS23565 and AX02_RS22330 and AX02_RS22385 and AX02_RS22320 and AX02_RS22325 and AX02_RS23560 and AX02_RS06630 and AX02_RS22400 and AX02_RS22380 | -
RNA transcription | → RNA transcription | cytosol | - | (AX02_RS24540 or WP_000239725.1) and AX02_RS01425 and AX02_RS01430 and unknown gene and AX02_RS21155 and (AX02_RS21200 or WP_001120159.1) and (AX02_RS21610 or WP_001031038.1) and unknown gene and AX02_RS17770 and AX02_RS18290 and AX02_RS16680 and AX02_RS22285 and unknown gene | -
Boundary reactions, cytosol, leaves the system: 4-Hydroxy-benzyl alcohol; 5-deoxyribose; 5-Methylthio-D-ribose; S-Adenosyl-4-methylthio-2-oxobutanoate; Hydroquinone; Sodium; Biotin; 5-Deoxyadenosine; KDO(2)-lipid IV(A) with laurate; [ThiS protein].
Boundary reactions, cytosol, both ways: 4,5-dihydroxy-2,3-pentanedione; Produced biomass; 5,6-Dimethylbenzimidazole; Sulfur; Thiocarboxy-[ThiS protein].
Boundary reactions, extracellular space, both ways: (S)-propane-1,2-diol; 1,5-Diaminopentane; 2-Dehydro-3-deoxy-D-gluconate; 2-Demethylmenaquinone 8; (3,4-dihydroxyphenyl)acetate; L-dopa; 3-Hydroxyphenylacetate; 4-Aminobutanoate; (4-hydroxyphenyl)acetaldehyde; 5-Aminosalicylic Acid (Mesalamine); 5-Fluorouracil; 7-Aminoclonazepam; chenodeoxycholate; Acetate; N-Acetyl-5-Aminosalicylic Acid; Acetaldehyde; N-acetyl-D-glucosamine; N-Acetylisoniazid; N-acetylneuraminate; Adenine; Adenosine; Adenosylcobalamin; 2-Oxoglutarate; D-alanine; L-alanine; L-alanyl-L-aspartate; L-alanyl-L-glutamine; L-alanyl-L-glutamate; L-alanylglycine; L-alanyl-L-histidine; L-alanyl-L-leucine; L-alanyl-L-threonine; Allantoin; 7-Amino Nitrozepam; L-arabinose; Arabinotriose; Arbutin; L-arginine; L-aspartate; (R)-3-hydroxybutyrate; benzoate; Benzamide; calcium(2+); Cob(I)alamin; Cob(II)alamin; Cadmium; L-cysteinylglycine; Chloramphenicol; Cholate; Citrate; Chloride; Carbon dioxide; Co2+; L-Carnitine; cytosine; crotonobetaine; Cu2+; L-cysteine; Cytidine; Clonazepam; 2-deoxyadenosine; deoxycholic acid; Deoxycytidine; Gemcitabine; 2,2-Difluorodeoxyuridine; glycochenodeoxycholate; Deoxyguanosine; Deoxyinosine; Dimethyl sulfide; Dimethyl sulfoxide; Dopamine; 2-deoxy-D-ribose; Deoxyuridine; Ethanolamine; Ethanol; 5-Fluorocytosine; Fe2+; Fe3+; Ferrichrome; Formate; D-Fructose; L-Fucose 1-phosphate; L-fucose; Fumarate; D-Glucose 6-phosphate; D-Galactose; D-Galactarate; D-Galactonate; galactitol; D-Galacturonate; D-Glucosamine; gamma-butyrobetaine; glycolaldehyde; glycocholate; D-glucose; D-gluconate; D-glucarate(2-); D-glucuronate; L-glutamine; L-glutamate; Glycine; Glycyl-L-asparagine; Glycyl-L-aspartate; glycine betaine; Glycerol; Glycerol 3-phosphate; Gly-Cys; Glycyl-L-glutamine; Glycyl-L-glutamate; Glycylleucine; Glycyl-L-methionine; Glycylphenylalanine; Glycylproline; Glycyl-L-tyrosine; Guanosine; proton; Water; Hydrogen sulfide; Hexadecanoate (n-C16:0); Hg2+; L-histidine; Hypoxanthine; L-Idonate; L-isoleucine; myo-inositol; Inosine; Isoniazid; potassium; D-lactate; L-lactate; L-leucine; L-lysine; L-malate; Maltose; Maltohexaose; maltotriose; D-Mannose; D-Mannose 6-phosphate; mannotriose (beta-1,4); Melibiose; methanol; D-Methionine; L-methionine; L-methionyl-L-alanine; L-methionine-R-sulfoxide; L-Methionine Sulfoxide; magnesium; Mn2+; D-Mannitol; Menaquinone 8.
Boundary reactions, extracellular space, both ways: Sodium; Nitrosochloramphenicol; Ammonium; nickel; NMN; Nitrite; Nitrate; Nitrazepam, Benzalin, Neozepam; O2; Oxaloacetate; octadecanoate (n-C18:0); Ornithine; oxalate(2-); Lead; p-Cresol; L-phenylalanine; Protoheme; hydrogenphosphate; Pimelate; (R)-Pantothenate; Propionate; Diphosphate; Phenylpropanoate; L-proline; Putrescine; Pyruvate; D-ribose; L-Rhamnose; Salicin; D-glucitol; selenate; selenite; D-serine; L-serine; Siroheme; sulfate; Spermidine; Succinate; Sucrose; Taurine; taurocholate; taurochenodeoxycholate; Taurodeoxycholic acid; Thiamin; L-threonine; Thymidine; trimethylamine; Trimethylamine N-oxide; Trehalose; L-tryptophan; thiosulfate(2-); tetradecanoate (n-C14:0); L-tyrosine; uracil; Uridine; L-valine; Xanthine; xanthosine; aldehydo-D-xylose; Zinc.

Genes: WP_001281271.1, AX02_RS16120, AX02_RS21030, AX02_RS07205, AX02_RS16945, AX02_RS12795, AX02_RS00380, AX02_RS06355, AX02_RS05090, AX02_RS21195, WP_000918865.1, AX02_RS05000, AX02_RS01960, WP_000059093.1, AX02_RS24530, AX02_RS24515, WP_000072047.1, AX02_RS24525, AX02_RS01125, AX02_RS20995, AX02_RS10020, AX02_RS22305, AX02_RS06280, AX02_RS03990, AX02_RS22395, AX02_RS17455, AX02_RS01420, AX02_RS24535, AX02_RS04915, AX02_RS01405, AX02_RS22375, AX02_RS10760, AX02_RS10775, AX02_RS19110, AX02_RS22415, AX02_RS11350, AX02_RS02660, AX02_RS22295, AX02_RS22345, AX02_RS22460, AX02_RS22335, AX02_RS21920, AX02_RS20260, AX02_RS22290, AX02_RS16880, AX02_RS22355, AX02_RS09970, AX02_RS21705, WP_000210056.1, AX02_RS05025, AX02_RS22300, AX02_RS13845, AX02_RS21925, AX02_RS22410, AX02_RS22360, AX02_RS03290, AX02_RS22645, WP_001285165.1, AX02_RS22245, AX02_RS22370, AX02_RS21710, AX02_RS21190, AX02_RS08710, AX02_RS22465, AX02_RS02675, AX02_RS21590, AX02_RS22280, AX02_RS10750, AX02_RS18300, AX02_RS22315, AX02_RS22405, AX02_RS18285, AX02_RS08895, AX02_RS04005, AX02_RS22350, AX02_RS10780, AX02_RS22390, AX02_RS10765, AX02_RS22340, AX02_RS23940, AX02_RS13890, AX02_RS22365, AX02_RS15490, AX02_RS06275, AX02_RS01130, AX02_RS07215, AX02_RS02670, AX02_RS03100, AX02_RS01415, AX02_RS23945, AX02_RS23565, AX02_RS22330, AX02_RS22385, AX02_RS22320, AX02_RS22325, AX02_RS23560, AX02_RS06630, AX02_RS22400, AX02_RS22380, AX02_RS24540, WP_000239725.1, AX02_RS01425, AX02_RS01430, AX02_RS21155, AX02_RS21200, WP_001120159.1, AX02_RS21610, WP_001031038.1, AX02_RS17770, AX02_RS18290, AX02_RS16680, AX02_RS22285